KBase model GCF_000190595.1: Lysine biosynthesis
Organism: Cellulophaga lytica DSM 7489
8 reactions and 5 genes.
The model file names no subsystems; reactions are grouped by the subsystem or pathway that their identifiers have in BiGG, VMH, KEGG or MetaCyc, so a group may be only a fragment of its pathway.

1. N6-(L-1,3-Dicarboxypropyl)-L-lysine:NADP+ oxidoreductase, EC 1.5.1.10
   H2O + NADP + Saccharopine <=> NADPH + L-Glutamate + H+ + 2-Aminoadipate 6-semialdehyde  (cytosol)
   Genes: CELLY_RS04600

2. LL-2,6-Diaminoheptanedioate 2-epimerase, EC 5.1.1.7
   LL-2,6-Diaminopimelate <=> meso-2,6-Diaminopimelate  (cytosol)
   Genes: dapF [CELLY_RS00035]

3. UDP-N-acetylmuramoyl-L-alanyl-D-glutamate:(L)-meso-2,6-diaminoheptanedioate gamma-ligase (ADP-forming), EC 6.3.2.13
   ATP + meso-2,6-Diaminopimelate + UDP-N-acetylmuramoyl-L-alanyl-D-glutamate => ADP + Phosphate + H+ + UDP-N-acetylmuramoyl-L-alanyl-D-gamma-glutamyl-meso-2-6-diaminopimelate  (cytosol)
   Genes: CELLY_RS10140

4. UDP-N-acetylmuramoyl-L-alanyl-D-glutamyl-meso-2,6-diaminoheptanedioate:D-alanyl-D-alanine ligase(ADP-forming), EC 6.3.2.10, 6.3.2.15
   ATP + Ala-Ala + UDP-N-acetylmuramoyl-L-alanyl-D-gamma-glutamyl-meso-2-6-diaminopimelate => ADP + Phosphate + H+ + UDP-N-acetylmuramoyl-L-alanyl-D-glutamyl-6-carboxy-L-lysyl-D-alanyl- D-alanine  (cytosol)

5. meso-2,6-diaminoheptanedioate carboxy-lyase (L-lysine-forming), EC 4.1.1.20
   H+ + meso-2,6-Diaminopimelate => CO2 + L-Lysine  (cytosol)
   Genes: lysA [CELLY_RS00510]

6. rxn03012, EC 3.5.99.-
   L-2-Amino-6-oxopimelate => H2O + H+ + tetrahydrodipicolinate  (cytosol)

7. Succinyl-CoA:2,3,4,5-tetrahydropyridine-2,6-dicarboxylate N-succinyltransferase, EC 2.3.1.117
   CoA + N-Succinyl-L-2-amino-6-oxopimelate => H2O + Succinyl-CoA + tetrahydrodipicolinate  (cytosol)
   Genes: CELLY_RS00375

8. 2,3,4,5-Tetrahydrodipicolinate:NADP+ oxidoreductase, EC 1.3.1.26
   NADPH + H+ + Dihydrodipicolinate => NADP + tetrahydrodipicolinate  (cytosol)